Path2Models BMID000000141406: Folate biosynthesis
Organism: Wolbachia pipientis wMel
20 reactions and 7 genes.
The model assigns no subsystems; reactions are grouped by the KEGG pathway of their KEGG reaction, so a group may be only a fragment of its pathway. Arrows are two-way because the pipeline did not curate directions.

- H(+) + NADH(2-) + folate ⇌ dihydrofolate(2-) + NAD(+) in the intracellular. dihydrofolate:NAD+ oxidoreductase (EC 1.5.1.3), encoded by WD0884.
- H(+) + NADH(2-) + dihydrofolate(2-) ⇌ (6S)-5,6,7,8-tetrahydrofolate + NAD(+) in the intracellular. 5,6,7,8-tetrahydrofolate:NAD+ oxidoreductase (EC 1.5.1.3), encoded by WD0884.
- 2 H(+) + 2 NADH(2-) + folate ⇌ (6S)-5,6,7,8-tetrahydrofolate + 2 NAD(+) in the intracellular. 5,6,7,8-tetrahydrofolate:NAD+ oxidoreductase (EC 1.5.1.3), encoded by WD0884.
- H(+) + dihydrofolate(2-) + NADPH ⇌ NADP(+) + (6S)-5,6,7,8-tetrahydrofolate in the intracellular. 5,6,7,8-tetrahydrofolate:NADP+ oxidoreductase (EC 1.5.1.3), encoded by WD0884 or MetaCyc_FBGN0004087_MONOMER.
- H(+) + NADPH + folate ⇌ dihydrofolate(2-) + NADP(+) in the intracellular. dihydrofolate:NADP+ oxidoreductase (EC 1.5.1.3), encoded by WD0884.
- H(+) + dihydrofolate(2-) + ADP + phosphate ⇌ ATP + L-glutamate + 7,8-dihydropteroate in the intracellular. 7,8-dihydropteroate:L-glutamate ligase (ADP-forming) (EC 6.3.2.12, 6.3.2.17), encoded by WD1052.
- 2-Amino-4-hydroxy-6-hydroxymethyl-7,8-dihydropteridine diphosphate + 4-aminobenzoate ⇌ diphosphate(3-) + 7,8-dihydropteroate in the intracellular. 2-amino-4-hydroxy-6-hydroxymethyl-7,8-dihydropteridine-diphosphate:4-aminobenzoate 2-amino-4-hydroxydihydropteridine-6-methenyltransferase (EC 2.5.1.15), encoded by WD0883.
- H2O + 7,8-dihydropteroate ⇌ 4-aminobenzoate + 2-amino-6-(hydroxymethyl)-7,8-dihydropteridin-4-ol in the intracellular. 2-amino-4-hydroxy-6-hydroxymethyl-7,8-dihydropteridine:4-aminobenzoate 2-amino-4-hydroxydihydropteridine-6-methenyltransferase (EC 2.5.1.15), encoded by WD0883.
- H(+) + 2-Amino-4-hydroxy-6-hydroxymethyl-7,8-dihydropteridine diphosphate + AMP ⇌ ATP + 2-amino-6-(hydroxymethyl)-7,8-dihydropteridin-4-ol in the intracellular. ATP:2-amino-4-hydroxy-6-hydroxymethyl-7,8-dihydropteridine 6'-pyrophosphotransferase (EC 2.7.6.3), encoded by WD0883 or MetaCyc_FBGN0016920_MONOMER.
- 7,8-dihydroneopterin ⇌ glycolaldehyde + 2-amino-6-(hydroxymethyl)-7,8-dihydropteridin-4-ol in the intracellular. 2-amino-4-hydroxy-6-(D-erythro-1,2,3-trihydroxypropyl)-7,8-dihydropteridine glycolaldehyde-lyase (EC 4.1.2.25), no gene assigned.
- H(+) + pyruvate + 4-aminobenzoate ⇌ 4-amino-4-deoxychorismate(1-) in the intracellular. 4-amino-4-deoxychorismate pyruvate-lyase (EC 4.1.3.38), no gene assigned.
- chorismate(2-) + L-glutamine zwitterion ⇌ 4-amino-4-deoxychorismate(1-) + L-glutamate in the intracellular. chorismate:L-glutamine aminotransferase (EC 2.6.1.85), no gene assigned.
- Tetrahydrofolyl-[Glu](n) + ATP + L-glutamate ⇌ Tetrahydrofolyl-[Glu](n) + ADP + phosphate in the intracellular. Tetrahydrofolyl-[Glu](n):L-glutamate gamma-ligase (ADP-forming) (EC 6.3.2.17), encoded by WD1052.
- ATP + (6S)-5,6,7,8-tetrahydrofolate + L-glutamate ⇌ a tetrahydrofolate-glutamate + ADP + phosphate in the intracellular. Tetrahydrofolate:L-glutamate gamma-ligase (ADP-forming) (EC 6.3.2.17), encoded by WD1052.
- H2O + 7,8-dihydroneopterin 3'-triphosphate(4-) ⇌ H(+) + diphosphate(3-) + 7,8-dihydroneopterin 3'-phosphate(2-) in the intracellular. R04638 (EC 3.6.1.-, 3.6.1.n4), no gene assigned.
- phosphate + 7,8-dihydroneopterin ⇌ 7,8-dihydroneopterin 3'-phosphate(2-) + H2O in the intracellular. R04621 (EC 3.6.1.-), no gene assigned.
- 2 H(+) + 2 NADPH + folate ⇌ 2 NADP(+) + (6S)-5,6,7,8-tetrahydrofolate in the intracellular. 5,6,7,8-tetrahydrofolate:NADP+ oxidoreductase (EC 1.5.1.3), encoded by WD0884.
- 5,6,7,8-tetrahydrobiopterin + NADP(+) ⇌ H(+) + 6-lactoyl-5,6,7,8-tetrahydropterin + NADPH in the intracellular. Tetrahydrobiopterin:NADP+ oxidoreductase (EC 1.1.1.153, 1.1.1.325), encoded by MetaCyc_FBGN0023506_MONOMER.
- H(+) + 6-pyruvoyl-5,6,7,8-tetrahydropterin + NADPH ⇌ 6-lactoyl-5,6,7,8-tetrahydropterin + NADP(+) in the intracellular. 6-Lactoyl-5,6,7,8-tetrahydropterin:NADP+ 2'-oxidoreductase (EC 1.1.1.153, 1.1.1.220), no gene assigned.
- H(+) + triphosphate(4-) + 6-pyruvoyl-5,6,7,8-tetrahydropterin ⇌ H(+) + 7,8-dihydroneopterin 3'-triphosphate(4-) in the intracellular. 2-amino-4-hydroxy-6-(erythro-1,2,3-trihydroxypropyl) dihydropteridine triphosphate lyase (EC 4.2.3.12), encoded by MetaCyc_FBGN0003141_MONOMER.

Genes: WD0884, MetaCyc_FBGN0004087_MONOMER, WD1052, WD0883, MetaCyc_FBGN0016920_MONOMER, MetaCyc_FBGN0003141_MONOMER, MetaCyc_FBGN0023506_MONOMER